Reactions with no subsystem in Homo sapiens (part 1 of 5)
Subsystem of ecModel_batch (SysBioChalmers/EnzymeConstrained_humanModels), a genome-scale metabolic model of Homo sapiens. It holds 1978 reactions and 1978 genes.

1. draw_prot_A1L3X0
   33.3559 prot_pool -> prot_A1L3X0  (extracellular)
   Genes: ELOVL7

2. draw_prot_A2A3K4
   84.456 prot_pool -> prot_A2A3K4  (extracellular)
   Genes: PTPDC1

3. draw_prot_A2RU49
   41.9327 prot_pool -> prot_A2RU49  (extracellular)
   Genes: HYKK

4. draw_prot_A5YM72
   88.484 prot_pool -> prot_A5YM72  (extracellular)
   Genes: CARNS1

5. draw_prot_A6NK58
   25.1952 prot_pool -> prot_A6NK58  (extracellular)
   Genes: LIPT2

6. draw_prot_B0YJ81
   32.3875 prot_pool -> prot_B0YJ81  (extracellular)
   Genes: HACD1

7. draw_prot_B5MD39
   24.1018 prot_pool -> prot_B5MD39  (extracellular)
   Genes: GGTLC3

8. draw_prot_O00116
   72.911 prot_pool -> prot_O00116  (extracellular)
   Genes: AGPS

9. draw_prot_O00141
   48.9419 prot_pool -> prot_O00141  (extracellular)
   Genes: SGK1

10. draw_prot_O00142
   31.0045 prot_pool -> prot_O00142  (extracellular)
   Genes: TK2

11. draw_prot_O00154
   41.7957 prot_pool -> prot_O00154  (extracellular)
   Genes: ACOT7

12. draw_prot_O00204
   41.3074 prot_pool -> prot_O00204  (extracellular)
   Genes: SULT2B1

13. draw_prot_O00217
   23.7049 prot_pool -> prot_O00217  (extracellular)
   Genes: NDUFS8

14. draw_prot_O00219
   62.9977 prot_pool -> prot_O00219  (extracellular)
   Genes: HAS3

15. draw_prot_O00311
   63.8876 prot_pool -> prot_O00311  (extracellular)
   Genes: CDC7

16. draw_prot_O00329
   119.478 prot_pool -> prot_O00329  (extracellular)
   Genes: PIK3CD

17. draw_prot_O00338
   34.8797 prot_pool -> prot_O00338  (extracellular)
   Genes: SULT1C2

18. draw_prot_O00400
   60.9083 prot_pool -> prot_O00400  (extracellular)
   Genes: SLC33A1

19. draw_prot_O00408
   105.716 prot_pool -> prot_O00408  (extracellular)
   Genes: PDE2A

20. draw_prot_O00411
   138.62 prot_pool -> prot_O00411  (extracellular)
   Genes: POLRMT

21. draw_prot_O00429
   81.8765 prot_pool -> prot_O00429  (extracellular)
   Genes: DNM1L

22. draw_prot_O00443
   190.678 prot_pool -> prot_O00443  (extracellular)
   Genes: PIK3C2A

23. draw_prot_O00444
   108.971 prot_pool -> prot_O00444  (extracellular)
   Genes: PLK4

24. draw_prot_O00459
   81.5447 prot_pool -> prot_O00459  (extracellular)
   Genes: PIK3R2

25. draw_prot_O00462
   100.894 prot_pool -> prot_O00462  (extracellular)
   Genes: MANBA

26. draw_prot_O00469
   84.6845 prot_pool -> prot_O00469  (extracellular)
   Genes: PLOD2

27. draw_prot_O00483
   9.36975 prot_pool -> prot_O00483  (extracellular)
   Genes: COXFA4

28. draw_prot_O00506
   48.1112 prot_pool -> prot_O00506  (extracellular)
   Genes: STK25

29. draw_prot_O00519
   63.0654 prot_pool -> prot_O00519  (extracellular)
   Genes: FAAH

30. draw_prot_O00743
   35.1439 prot_pool -> prot_O00743  (extracellular)
   Genes: PPP6C

31. draw_prot_O00746
   20.6585 prot_pool -> prot_O00746  (extracellular)
   Genes: NME4

32. draw_prot_O00748
   61.8064 prot_pool -> prot_O00748  (extracellular)
   Genes: CES2

33. draw_prot_O00750
   184.766 prot_pool -> prot_O00750  (extracellular)
   Genes: PIK3C2B

34. draw_prot_O00754
   113.743 prot_pool -> prot_O00754  (extracellular)
   Genes: MAN2B1

35. draw_prot_O00763
   276.539 prot_pool -> prot_O00763  (extracellular)
   Genes: ACACB

36. draw_prot_O00764
   35.102 prot_pool -> prot_O00764  (extracellular)
   Genes: PDXK

37. draw_prot_O00767
   41.5222 prot_pool -> prot_O00767  (extracellular)
   Genes: SCD

38. draw_prot_O14494
   32.1557 prot_pool -> prot_O14494  (extracellular)
   Genes: PLPP1

39. draw_prot_O14495
   35.1157 prot_pool -> prot_O14495  (extracellular)
   Genes: PLPP3

40. draw_prot_O14521
   17.0429 prot_pool -> prot_O14521  (extracellular)
   Genes: SDHD

41. draw_prot_O14548
   12.6145 prot_pool -> prot_O14548  (extracellular)
   Genes: COX7A2L

42. draw_prot_O14561
   17.4172 prot_pool -> prot_O14561  (extracellular)
   Genes: NDUFAB1

43. draw_prot_O14578
   231.429 prot_pool -> prot_O14578  (extracellular)
   Genes: CIT

44. draw_prot_O14595
   30.6638 prot_pool -> prot_O14595  (extracellular)
   Genes: CTDSP2

45. draw_prot_O14684
   17.1022 prot_pool -> prot_O14684  (extracellular)
   Genes: PTGES

46. draw_prot_O14686
   593.388 prot_pool -> prot_O14686  (extracellular)
   Genes: KMT2D

47. draw_prot_O14717
   44.5961 prot_pool -> prot_O14717  (extracellular)
   Genes: TRDMT1

48. draw_prot_O14730
   59.0924 prot_pool -> prot_O14730  (extracellular)
   Genes: RIOK3

49. draw_prot_O14732
   31.3207 prot_pool -> prot_O14732  (extracellular)
   Genes: IMPA2

50. draw_prot_O14733
   47.4846 prot_pool -> prot_O14733  (extracellular)
   Genes: MAP2K7

51. draw_prot_O14734
   35.914 prot_pool -> prot_O14734  (extracellular)
   Genes: ACOT8

52. draw_prot_O14735
   23.5387 prot_pool -> prot_O14735  (extracellular)
   Genes: CDIPT

53. draw_prot_O14757
   54.4331 prot_pool -> prot_O14757  (extracellular)
   Genes: CHEK1

54. draw_prot_O14772
   66.5982 prot_pool -> prot_O14772  (extracellular)
   Genes: FPGT

55. draw_prot_O14773
   61.2474 prot_pool -> prot_O14773  (extracellular)
   Genes: TPP1

56. draw_prot_O14792
   35.7727 prot_pool -> prot_O14792  (extracellular)
   Genes: HS3ST1

57. draw_prot_O14802
   155.64 prot_pool -> prot_O14802  (extracellular)
   Genes: POLR3A

58. draw_prot_O14832
   38.5378 prot_pool -> prot_O14832  (extracellular)
   Genes: PHYH

59. draw_prot_O14841
   137.456 prot_pool -> prot_O14841  (extracellular)
   Genes: OPLAH

60. draw_prot_O14880
   16.5161 prot_pool -> prot_O14880  (extracellular)
   Genes: MGST3

61. draw_prot_O14920
   86.5632 prot_pool -> prot_O14920  (extracellular)
   Genes: IKBKB

62. draw_prot_O14936
   105.122 prot_pool -> prot_O14936  (extracellular)
   Genes: CASK

63. draw_prot_O14939
   105.986 prot_pool -> prot_O14939  (extracellular)
   Genes: PLD2

64. draw_prot_O14949
   9.90623 prot_pool -> prot_O14949  (extracellular)
   Genes: UQCRQ

65. draw_prot_O14957
   6.56958 prot_pool -> prot_O14957  (extracellular)
   Genes: UQCR11

66. draw_prot_O14965
   45.8089 prot_pool -> prot_O14965  (extracellular)
   Genes: AURKA

67. draw_prot_O14975
   70.3115 prot_pool -> prot_O14975  (extracellular)
   Genes: SLC27A2

68. draw_prot_O14976
   143.19 prot_pool -> prot_O14976  (extracellular)
   Genes: GAK

69. draw_prot_O14983
   110.251 prot_pool -> prot_O14983  (extracellular)
   Genes: ATP2A1

70. draw_prot_O15021
   284.376 prot_pool -> prot_O15021  (extracellular)
   Genes: MAST4

71. draw_prot_O15047
   186.033 prot_pool -> prot_O15047  (extracellular)
   Genes: SETD1A

72. draw_prot_O15056
   165.537 prot_pool -> prot_O15056  (extracellular)
   Genes: SYNJ2

73. draw_prot_O15067
   144.733 prot_pool -> prot_O15067  (extracellular)
   Genes: PFAS

74. draw_prot_O15111
   84.6389 prot_pool -> prot_O15111  (extracellular)
   Genes: CHUK

75. draw_prot_O15120
   30.9141 prot_pool -> prot_O15120  (extracellular)
   Genes: AGPAT2

76. draw_prot_O15121
   37.8657 prot_pool -> prot_O15121  (extracellular)
   Genes: DEGS1

77. draw_prot_O15146
   97.0556 prot_pool -> prot_O15146  (extracellular)
   Genes: MUSK

78. draw_prot_O15160
   39.2494 prot_pool -> prot_O15160  (extracellular)
   Genes: POLR1C

79. draw_prot_O15194
   31.1284 prot_pool -> prot_O15194  (extracellular)
   Genes: CTDSPL

80. draw_prot_O15217
   25.7038 prot_pool -> prot_O15217  (extracellular)
   Genes: GSTA4

81. draw_prot_O15228
   77.1871 prot_pool -> prot_O15228  (extracellular)
   Genes: GNPAT

82. draw_prot_O15239
   8.0723 prot_pool -> prot_O15239  (extracellular)
   Genes: NDUFA1

83. draw_prot_O15254
   77.6285 prot_pool -> prot_O15254  (extracellular)
   Genes: ACOX3

84. draw_prot_O15264
   42.0892 prot_pool -> prot_O15264  (extracellular)
   Genes: MAPK13

85. draw_prot_O15269
   52.7434 prot_pool -> prot_O15269  (extracellular)
   Genes: SPTLC1

86. draw_prot_O15270
   62.9236 prot_pool -> prot_O15270  (extracellular)
   Genes: SPTLC2

87. draw_prot_O15294
   116.924 prot_pool -> prot_O15294  (extracellular)
   Genes: OGT

88. draw_prot_O15297
   66.6747 prot_pool -> prot_O15297  (extracellular)
   Genes: PPM1D

89. draw_prot_O15305
   28.0818 prot_pool -> prot_O15305  (extracellular)
   Genes: ENSG00000140650

90. draw_prot_O15318
   25.9141 prot_pool -> prot_O15318  (extracellular)
   Genes: POLR3G

91. draw_prot_O15327
   104.737 prot_pool -> prot_O15327  (extracellular)
   Genes: INPP4B

92. draw_prot_O15342
   9.37428 prot_pool -> prot_O15342  (extracellular)
   Genes: ATP6V0E1

93. draw_prot_O15355
   59.271 prot_pool -> prot_O15355  (extracellular)
   Genes: PPM1G

94. draw_prot_O15357
   138.598 prot_pool -> prot_O15357  (extracellular)
   Genes: INPPL1

95. draw_prot_O15382
   44.2874 prot_pool -> prot_O15382  (extracellular)
   Genes: BCAT2

96. draw_prot_O15460
   60.9013 prot_pool -> prot_O15460  (extracellular)
   Genes: P4HA2

97. draw_prot_O15466
   43.8944 prot_pool -> prot_O15466  (extracellular)
   Genes: ST8SIA5

98. draw_prot_O15488
   55.1834 prot_pool -> prot_O15488  (extracellular)
   Genes: GYG2

99. draw_prot_O15498
   22.4173 prot_pool -> prot_O15498  (extracellular)
   Genes: YKT6

100. draw_prot_O15504
   44.8712 prot_pool -> prot_O15504  (extracellular)
   Genes: NUP42

101. draw_prot_O15514
   16.3111 prot_pool -> prot_O15514  (extracellular)
   Genes: POLR2D

102. draw_prot_O15530
   63.1512 prot_pool -> prot_O15530  (extracellular)
   Genes: PDPK1

103. draw_prot_O43172
   58.4486 prot_pool -> prot_O43172  (extracellular)
   Genes: PRPF4

104. draw_prot_O43174
   56.1982 prot_pool -> prot_O43174  (extracellular)
   Genes: CYP26A1

105. draw_prot_O43175
   56.65 prot_pool -> prot_O43175  (extracellular)
   Genes: PHGDH

106. draw_prot_O43181
   20.1078 prot_pool -> prot_O43181  (extracellular)
   Genes: NDUFS4

107. draw_prot_O43187
   69.4328 prot_pool -> prot_O43187  (extracellular)
   Genes: IRAK2

108. draw_prot_O43252
   70.8324 prot_pool -> prot_O43252  (extracellular)
   Genes: PAPSS1

109. draw_prot_O43283
   108.295 prot_pool -> prot_O43283  (extracellular)
   Genes: MAP3K13

110. draw_prot_O43286
   45.1181 prot_pool -> prot_O43286  (extracellular)
   Genes: B4GALT5

111. draw_prot_O43292
   67.6228 prot_pool -> prot_O43292  (extracellular)
   Genes: GPAA1

112. draw_prot_O43293
   52.5351 prot_pool -> prot_O43293  (extracellular)
   Genes: DAPK3

113. draw_prot_O43306
   130.614 prot_pool -> prot_O43306  (extracellular)
   Genes: ADCY6

114. draw_prot_O43314
   140.405 prot_pool -> prot_O43314  (extracellular)
   Genes: PPIP5K2

115. draw_prot_O43318
   67.1956 prot_pool -> prot_O43318  (extracellular)
   Genes: MAP3K7

116. draw_prot_O43353
   61.1945 prot_pool -> prot_O43353  (extracellular)
   Genes: RIPK2

117. draw_prot_O43426
   173.102 prot_pool -> prot_O43426  (extracellular)
   Genes: SYNJ1

118. draw_prot_O43463
   47.907 prot_pool -> prot_O43463  (extracellular)
   Genes: SUV39H1

119. draw_prot_O43488
   39.5887 prot_pool -> prot_O43488  (extracellular)
   Genes: AKR7A2

120. draw_prot_O43505
   47.1187 prot_pool -> prot_O43505  (extracellular)
   Genes: B4GAT1

121. draw_prot_O43520
   143.694 prot_pool -> prot_O43520  (extracellular)
   Genes: ATP8B1

122. draw_prot_O43529
   42.2064 prot_pool -> prot_O43529  (extracellular)
   Genes: CHST10

123. draw_prot_O43570
   39.4506 prot_pool -> prot_O43570  (extracellular)
   Genes: CA12

124. draw_prot_O43674
   21.7501 prot_pool -> prot_O43674  (extracellular)
   Genes: NDUFB5

125. draw_prot_O43676
   11.4018 prot_pool -> prot_O43676  (extracellular)
   Genes: NDUFB3

126. draw_prot_O43677
   8.73419 prot_pool -> prot_O43677  (extracellular)
   Genes: NDUFC1

127. draw_prot_O43678
   10.9215 prot_pool -> prot_O43678  (extracellular)
   Genes: NDUFA2

128. draw_prot_O43683
   122.374 prot_pool -> prot_O43683  (extracellular)
   Genes: BUB1

129. draw_prot_O43688
   32.5735 prot_pool -> prot_O43688  (extracellular)
   Genes: PLPP2

130. draw_prot_O43708
   24.2121 prot_pool -> prot_O43708  (extracellular)
   Genes: GSTZ1

131. draw_prot_O43741
   30.302 prot_pool -> prot_O43741  (extracellular)
   Genes: PRKAB2

132. draw_prot_O43747
   91.3508 prot_pool -> prot_O43747  (extracellular)
   Genes: AP1G1

133. draw_prot_O43766
   41.9106 prot_pool -> prot_O43766  (extracellular)
   Genes: LIAS

134. draw_prot_O43776
   62.9423 prot_pool -> prot_O43776  (extracellular)
   Genes: NARS1

135. draw_prot_O43781
   65.7132 prot_pool -> prot_O43781  (extracellular)
   Genes: DYRK3

136. draw_prot_O43820
   46.5008 prot_pool -> prot_O43820  (extracellular)
   Genes: HYAL3

137. draw_prot_O43822
   28.3401 prot_pool -> prot_O43822  (extracellular)
   Genes: CFAP410

138. draw_prot_O43837
   42.1833 prot_pool -> prot_O43837  (extracellular)
   Genes: IDH3B

139. draw_prot_O43865
   58.9508 prot_pool -> prot_O43865  (extracellular)
   Genes: AHCYL1

140. draw_prot_O43909
   104.748 prot_pool -> prot_O43909  (extracellular)
   Genes: EXTL3

141. draw_prot_O43920
   12.5174 prot_pool -> prot_O43920  (extracellular)
   Genes: NDUFS5

142. draw_prot_O43924
   17.4198 prot_pool -> prot_O43924  (extracellular)
   Genes: PDE6D

143. draw_prot_O60218
   36.0191 prot_pool -> prot_O60218  (extracellular)
   Genes: AKR1B10

144. draw_prot_O60243
   48.2257 prot_pool -> prot_O60243  (extracellular)
   Genes: HS6ST1

145. draw_prot_O60266
   128.959 prot_pool -> prot_O60266  (extracellular)
   Genes: ADCY3

146. draw_prot_O60285
   74.3048 prot_pool -> prot_O60285  (extracellular)
   Genes: NUAK1

147. draw_prot_O60307
   143.137 prot_pool -> prot_O60307  (extracellular)
   Genes: MAST3

148. draw_prot_O60312
   167.687 prot_pool -> prot_O60312  (extracellular)
   Genes: ATP10A

149. draw_prot_O60331
   73.2594 prot_pool -> prot_O60331  (extracellular)
   Genes: PIP5K1C

150. draw_prot_O60346
   184.671 prot_pool -> prot_O60346  (extracellular)
   Genes: PHLPP1

151. draw_prot_O60427
   51.9637 prot_pool -> prot_O60427  (extracellular)
   Genes: FADS1

152. draw_prot_O60476
   73.0028 prot_pool -> prot_O60476  (extracellular)
   Genes: MAN1A2

153. draw_prot_O60488
   79.1872 prot_pool -> prot_O60488  (extracellular)
   Genes: ACSL4

154. draw_prot_O60503
   150.699 prot_pool -> prot_O60503  (extracellular)
   Genes: ADCY9

155. draw_prot_O60512
   43.9278 prot_pool -> prot_O60512  (extracellular)
   Genes: B4GALT3

156. draw_prot_O60513
   40.0406 prot_pool -> prot_O60513  (extracellular)
   Genes: B4GALT4

157. draw_prot_O60547
   41.9492 prot_pool -> prot_O60547  (extracellular)
   Genes: GMDS

158. draw_prot_O60566
   119.544 prot_pool -> prot_O60566  (extracellular)
   Genes: BUB1B

159. draw_prot_O60568
   84.7844 prot_pool -> prot_O60568  (extracellular)
   Genes: PLOD3

160. draw_prot_O60658
   93.3032 prot_pool -> prot_O60658  (extracellular)
   Genes: PDE8A

161. draw_prot_O60671
   31.8269 prot_pool -> prot_O60671  (extracellular)
   Genes: RAD1

162. draw_prot_O60673
   352.773 prot_pool -> prot_O60673  (extracellular)
   Genes: REV3L

163. draw_prot_O60674
   130.672 prot_pool -> prot_O60674  (extracellular)
   Genes: JAK2

164. draw_prot_O60701
   55.0235 prot_pool -> prot_O60701  (extracellular)
   Genes: UGDH

165. draw_prot_O60725
   31.9377 prot_pool -> prot_O60725  (extracellular)
   Genes: ICMT

166. draw_prot_O60729
   56.801 prot_pool -> prot_O60729  (extracellular)
   Genes: CDC14B

167. draw_prot_O60733
   89.9023 prot_pool -> prot_O60733  (extracellular)
   Genes: PLA2G6

168. draw_prot_O60762
   29.634 prot_pool -> prot_O60762  (extracellular)
   Genes: DPM1

169. draw_prot_O60825
   58.4762 prot_pool -> prot_O60825  (extracellular)
   Genes: PFKFB2

170. draw_prot_O60906
   47.6452 prot_pool -> prot_O60906  (extracellular)
   Genes: SMPD2

171. draw_prot_O60909
   41.972 prot_pool -> prot_O60909  (extracellular)
   Genes: B4GALT2

172. draw_prot_O60911
   37.3289 prot_pool -> prot_O60911  (extracellular)
   Genes: CTSV

173. draw_prot_O75061
   99.9958 prot_pool -> prot_O75061  (extracellular)
   Genes: DNAJC6

174. draw_prot_O75063
   46.4321 prot_pool -> prot_O75063  (extracellular)
   Genes: FAM20B

175. draw_prot_O75106
   83.6727 prot_pool -> prot_O75106  (extracellular)
   Genes: AOC2

176. draw_prot_O75116
   160.898 prot_pool -> prot_O75116  (extracellular)
   Genes: ROCK2

177. draw_prot_O75147
   206.945 prot_pool -> prot_O75147  (extracellular)
   Genes: OBSL1

178. draw_prot_O75185
   103.186 prot_pool -> prot_O75185  (extracellular)
   Genes: ATP2C2

179. draw_prot_O75191
   58.3817 prot_pool -> prot_O75191  (extracellular)
   Genes: XYLB

180. draw_prot_O75192
   28.353 prot_pool -> prot_O75192  (extracellular)
   Genes: PEX11A

181. draw_prot_O75223
   21.0074 prot_pool -> prot_O75223  (extracellular)
   Genes: GGCT

182. draw_prot_O75251
   23.5635 prot_pool -> prot_O75251  (extracellular)
   Genes: NDUFS7

183. draw_prot_O75306
   52.5453 prot_pool -> prot_O75306  (extracellular)
   Genes: NDUFS2

184. draw_prot_O75319
   38.9385 prot_pool -> prot_O75319  (extracellular)
   Genes: DUSP11

185. draw_prot_O75348
   13.7574 prot_pool -> prot_O75348  (extracellular)
   Genes: ATP6V1G1

186. draw_prot_O75354
   53.2456 prot_pool -> prot_O75354  (extracellular)
   Genes: ENTPD6

187. draw_prot_O75355
   59.1045 prot_pool -> prot_O75355  (extracellular)
   Genes: ENTPD3

188. draw_prot_O75356
   47.5167 prot_pool -> prot_O75356  (extracellular)
   Genes: ENTPD5

189. draw_prot_O75365
   19.5346 prot_pool -> prot_O75365  (extracellular)
   Genes: PTP4A3

190. draw_prot_O75380
   13.7114 prot_pool -> prot_O75380  (extracellular)
   Genes: NDUFS6

191. draw_prot_O75385
   112.631 prot_pool -> prot_O75385  (extracellular)
   Genes: ULK1

192. draw_prot_O75390
   51.712 prot_pool -> prot_O75390  (extracellular)
   Genes: CS

193. draw_prot_O75414
   21.1421 prot_pool -> prot_O75414  (extracellular)
   Genes: NME6

194. draw_prot_O75417
   289.617 prot_pool -> prot_O75417  (extracellular)
   Genes: POLQ

195. draw_prot_O75438
   6.96113 prot_pool -> prot_O75438  (extracellular)
   Genes: NDUFB1

196. draw_prot_O75460
   109.734 prot_pool -> prot_O75460  (extracellular)
   Genes: ERN1

197. draw_prot_O75489
   30.2412 prot_pool -> prot_O75489  (extracellular)
   Genes: NDUFS3

198. draw_prot_O75509
   71.8444 prot_pool -> prot_O75509  (extracellular)
   Genes: TNFRSF21

199. draw_prot_O75521
   43.5847 prot_pool -> prot_O75521  (extracellular)
   Genes: ECI2

200. draw_prot_O75575
   16.8708 prot_pool -> prot_O75575  (extracellular)
   Genes: CRCP

201. draw_prot_O75582
   89.8644 prot_pool -> prot_O75582  (extracellular)
   Genes: RPS6KA5

202. draw_prot_O75600
   45.2849 prot_pool -> prot_O75600  (extracellular)
   Genes: GCAT

203. draw_prot_O75608
   24.6695 prot_pool -> prot_O75608  (extracellular)
   Genes: LYPLA1

204. draw_prot_O75676
   85.6051 prot_pool -> prot_O75676  (extracellular)
   Genes: RPS6KA4

205. draw_prot_O75688
   52.6421 prot_pool -> prot_O75688  (extracellular)
   Genes: PPM1B

206. draw_prot_O75694
   155.198 prot_pool -> prot_O75694  (extracellular)
   Genes: NUP155

207. draw_prot_O75716
   34.6557 prot_pool -> prot_O75716  (extracellular)
   Genes: STK16

208. draw_prot_O75752
   39.5114 prot_pool -> prot_O75752  (extracellular)
   Genes: B3GALNT1

209. draw_prot_O75828
   30.85 prot_pool -> prot_O75828  (extracellular)
   Genes: CBR3

210. draw_prot_O75844
   54.8121 prot_pool -> prot_O75844  (extracellular)
   Genes: ZMPSTE24

211. draw_prot_O75845
   35.3004 prot_pool -> prot_O75845  (extracellular)
   Genes: SC5D

212. draw_prot_O75874
   46.6587 prot_pool -> prot_O75874  (extracellular)
   Genes: IDH1

213. draw_prot_O75891
   98.8282 prot_pool -> prot_O75891  (extracellular)
   Genes: ALDH1L1

214. draw_prot_O75907
   55.278 prot_pool -> prot_O75907  (extracellular)
   Genes: DGAT1

215. draw_prot_O75911
   33.5481 prot_pool -> prot_O75911  (extracellular)
   Genes: DHRS3

216. draw_prot_O75936
   44.7144 prot_pool -> prot_O75936  (extracellular)
   Genes: BBOX1

217. draw_prot_O75947
   18.491 prot_pool -> prot_O75947  (extracellular)
   Genes: ATP5PD

218. draw_prot_O75962
   346.897 prot_pool -> prot_O75962  (extracellular)
   Genes: TRIO

219. draw_prot_O75964
   11.4283 prot_pool -> prot_O75964  (extracellular)
   Genes: ATP5MG

220. draw_prot_O76062
   46.4056 prot_pool -> prot_O76062  (extracellular)
   Genes: TM7SF2

221. draw_prot_O76083
   68.4921 prot_pool -> prot_O76083  (extracellular)
   Genes: PDE9A

222. draw_prot_O94766
   37.1216 prot_pool -> prot_O94766  (extracellular)
   Genes: B3GAT3

223. draw_prot_O94768
   42.3437 prot_pool -> prot_O94768  (extracellular)
   Genes: STK17B

224. draw_prot_O94777
   9.31222 prot_pool -> prot_O94777  (extracellular)
   Genes: DPM2

225. draw_prot_O94804
   112.134 prot_pool -> prot_O94804  (extracellular)
   Genes: STK10

226. draw_prot_O94806
   100.47 prot_pool -> prot_O94806  (extracellular)
   Genes: PRKD3

227. draw_prot_O94808
   76.9298 prot_pool -> prot_O94808  (extracellular)
   Genes: GFPT2

228. draw_prot_O94921
   53.0563 prot_pool -> prot_O94921  (extracellular)
   Genes: CDK14

229. draw_prot_O94923
   70.1001 prot_pool -> prot_O94923  (extracellular)
   Genes: GLCE

230. draw_prot_O94925
   73.4605 prot_pool -> prot_O94925  (extracellular)
   Genes: GLS

231. draw_prot_O95059
   13.6929 prot_pool -> prot_O95059  (extracellular)
   Genes: RPP14

232. draw_prot_O95139
   15.489 prot_pool -> prot_O95139  (extracellular)
   Genes: NDUFB6

233. draw_prot_O95167
   9.27878 prot_pool -> prot_O95167  (extracellular)
   Genes: NDUFA3

234. draw_prot_O95168
   15.2085 prot_pool -> prot_O95168  (extracellular)
   Genes: NDUFB4

235. draw_prot_O95169
   21.7656 prot_pool -> prot_O95169  (extracellular)
   Genes: NDUFB8

236. draw_prot_O95178
   12.0583 prot_pool -> prot_O95178  (extracellular)
   Genes: NDUFB2

237. draw_prot_O95278
   37.1572 prot_pool -> prot_O95278  (extracellular)
   Genes: EPM2A

238. draw_prot_O95292
   27.2281 prot_pool -> prot_O95292  (extracellular)
   Genes: VAPB

239. draw_prot_O95298
   14.1874 prot_pool -> prot_O95298  (extracellular)
   Genes: NDUFC2

240. draw_prot_O95299
   40.7502 prot_pool -> prot_O95299  (extracellular)
   Genes: NDUFA10

241. draw_prot_O95336
   27.5467 prot_pool -> prot_O95336  (extracellular)
   Genes: PGLS

242. draw_prot_O95340
   69.5001 prot_pool -> prot_O95340  (extracellular)
   Genes: PAPSS2

243. draw_prot_O95372
   24.7368 prot_pool -> prot_O95372  (extracellular)
   Genes: LYPLA2

244. draw_prot_O95382
   142.595 prot_pool -> prot_O95382  (extracellular)
   Genes: MAP3K6

245. draw_prot_O95394
   59.8513 prot_pool -> prot_O95394  (extracellular)
   Genes: PGM3

246. draw_prot_O95395
   50.8631 prot_pool -> prot_O95395  (extracellular)
   Genes: GCNT3

247. draw_prot_O95427
   105.809 prot_pool -> prot_O95427  (extracellular)
   Genes: PIGN

248. draw_prot_O95455
   40.2133 prot_pool -> prot_O95455  (extracellular)
   Genes: TGDS

249. draw_prot_O95470
   63.5232 prot_pool -> prot_O95470  (extracellular)
   Genes: SGPL1

250. draw_prot_O95477
   254.3 prot_pool -> prot_O95477  (extracellular)
   Genes: ABCA1

251. draw_prot_O95479
   88.8921 prot_pool -> prot_O95479  (extracellular)
   Genes: H6PD

252. draw_prot_O95544
   49.2278 prot_pool -> prot_O95544  (extracellular)
   Genes: NADK

253. draw_prot_O95573
   80.4192 prot_pool -> prot_O95573  (extracellular)
   Genes: ACSL3

254. draw_prot_O95602
   194.809 prot_pool -> prot_O95602  (extracellular)
   Genes: POLR1A

255. draw_prot_O95674
   51.4174 prot_pool -> prot_O95674  (extracellular)
   Genes: CDS2

256. draw_prot_O95677
   69.5045 prot_pool -> prot_O95677  (extracellular)
   Genes: EYA4

257. draw_prot_O95747
   58.0217 prot_pool -> prot_O95747  (extracellular)
   Genes: OXSR1

258. draw_prot_O95749
   34.8704 prot_pool -> prot_O95749  (extracellular)
   Genes: GGPS1

259. draw_prot_O95819
   142.1 prot_pool -> prot_O95819  (extracellular)
   Genes: MAP4K4

260. draw_prot_O95822
   55.0029 prot_pool -> prot_O95822  (extracellular)
   Genes: MLYCD

261. draw_prot_O95835
   126.869 prot_pool -> prot_O95835  (extracellular)
   Genes: LATS1

262. draw_prot_O95848
   24.1181 prot_pool -> prot_O95848  (extracellular)
   Genes: NUDT14

263. draw_prot_O95861
   33.392 prot_pool -> prot_O95861  (extracellular)
   Genes: BPNT1

264. draw_prot_O95864
   52.2587 prot_pool -> prot_O95864  (extracellular)
   Genes: FADS2

265. draw_prot_O95989
   19.4707 prot_pool -> prot_O95989  (extracellular)
   Genes: NUDT3

266. draw_prot_O95992
   31.7447 prot_pool -> prot_O95992  (extracellular)
   Genes: CH25H

267. draw_prot_O95998
   21.0991 prot_pool -> prot_O95998  (extracellular)
   Genes: IL18BP

268. draw_prot_O96000
   20.7765 prot_pool -> prot_O96000  (extracellular)
   Genes: NDUFB10

269. draw_prot_O96007
   20.9438 prot_pool -> prot_O96007  (extracellular)
   Genes: MOCS2

270. draw_prot_O96013
   64.0718 prot_pool -> prot_O96013  (extracellular)
   Genes: PAK4

271. draw_prot_O96017
   60.9142 prot_pool -> prot_O96017  (extracellular)
   Genes: CHEK2

272. draw_prot_O96024
   41.5366 prot_pool -> prot_O96024  (extracellular)
   Genes: B3GALT4

273. draw_prot_O96028
   152.257 prot_pool -> prot_O96028  (extracellular)
   Genes: NSD2

274. draw_prot_P00156
   42.7173 prot_pool -> prot_P00156  (extracellular)
   Genes: MT-CYB

275. draw_prot_P00338
   36.6884 prot_pool -> prot_P00338  (extracellular)
   Genes: LDHA

276. draw_prot_P00352
   54.8612 prot_pool -> prot_P00352  (extracellular)
   Genes: ALDH1A1

277. draw_prot_P00367
   61.3973 prot_pool -> prot_P00367  (extracellular)
   Genes: GLUD1

278. draw_prot_P00374
   21.4525 prot_pool -> prot_P00374  (extracellular)
   Genes: DHFR

279. draw_prot_P00387
   34.2347 prot_pool -> prot_P00387  (extracellular)
   Genes: CYB5R3

280. draw_prot_P00390
   56.2565 prot_pool -> prot_P00390  (extracellular)
   Genes: GSR

281. draw_prot_P00395
   57.0409 prot_pool -> prot_P00395  (extracellular)
   Genes: MT-CO1

282. draw_prot_P00403
   25.5648 prot_pool -> prot_P00403  (extracellular)
   Genes: MT-CO2

283. draw_prot_P00414
   29.9504 prot_pool -> prot_P00414  (extracellular)
   Genes: MT-CO3

284. draw_prot_P00441
   15.9355 prot_pool -> prot_P00441  (extracellular)
   Genes: SOD1

285. draw_prot_P00491
   32.1176 prot_pool -> prot_P00491  (extracellular)
   Genes: PNP

286. draw_prot_P00492
   24.5791 prot_pool -> prot_P00492  (extracellular)
   Genes: HPRT1

287. draw_prot_P00505
   47.5172 prot_pool -> prot_P00505  (extracellular)
   Genes: GOT2

288. draw_prot_P00519
   122.872 prot_pool -> prot_P00519  (extracellular)
   Genes: ABL1

289. draw_prot_P00533
   134.276 prot_pool -> prot_P00533  (extracellular)
   Genes: EGFR

290. draw_prot_P00558
   44.6142 prot_pool -> prot_P00558  (extracellular)
   Genes: PGK1

291. draw_prot_P00568
   21.6346 prot_pool -> prot_P00568  (extracellular)
   Genes: AK1

292. draw_prot_P00813
   40.764 prot_pool -> prot_P00813  (extracellular)
   Genes: ADA

293. draw_prot_P00846
   24.8171 prot_pool -> prot_P00846  (extracellular)
   Genes: MT-ATP6

294. draw_prot_P00918
   29.2457 prot_pool -> prot_P00918  (extracellular)
   Genes: CA2

295. draw_prot_P00966
   46.5298 prot_pool -> prot_P00966  (extracellular)
   Genes: ASS1

296. draw_prot_P02652
   11.1748 prot_pool -> prot_P02652  (extracellular)
   Genes: APOA2

297. draw_prot_P02794
   21.2254 prot_pool -> prot_P02794  (extracellular)
   Genes: FTH1

298. draw_prot_P03886
   35.6603 prot_pool -> prot_P03886  (extracellular)
   Genes: MT-ND1

299. draw_prot_P03891
   38.9607 prot_pool -> prot_P03891  (extracellular)
   Genes: MT-ND2

300. draw_prot_P03897
   13.186 prot_pool -> prot_P03897  (extracellular)
   Genes: MT-ND3

301. draw_prot_P03901
   10.7411 prot_pool -> prot_P03901  (extracellular)
   Genes: MT-ND4L

302. draw_prot_P03905
   51.5806 prot_pool -> prot_P03905  (extracellular)
   Genes: MT-ND4

303. draw_prot_P03915
   67.026 prot_pool -> prot_P03915  (extracellular)
   Genes: MT-ND5

304. draw_prot_P03923
   18.6219 prot_pool -> prot_P03923  (extracellular)
   Genes: MT-ND6

305. draw_prot_P03928
   7.9916 prot_pool -> prot_P03928  (extracellular)
   Genes: MT-ATP8

306. draw_prot_P04035
   97.4753 prot_pool -> prot_P04035  (extracellular)
   Genes: HMGCR

307. draw_prot_P04040
   59.7555 prot_pool -> prot_P04040  (extracellular)
   Genes: CAT

308. draw_prot_P04049
   73.051 prot_pool -> prot_P04049  (extracellular)
   Genes: RAF1

309. draw_prot_P04062
   59.7158 prot_pool -> prot_P04062  (extracellular)
   Genes: GBA1

310. draw_prot_P04066
   53.6883 prot_pool -> prot_P04066  (extracellular)
   Genes: FUCA1

311. draw_prot_P04075
   39.4196 prot_pool -> prot_P04075  (extracellular)
   Genes: ALDOA

312. draw_prot_P04179
   24.7218 prot_pool -> prot_P04179  (extracellular)
   Genes: SOD2

313. draw_prot_P04180
   49.5775 prot_pool -> prot_P04180  (extracellular)
   Genes: LCAT

314. draw_prot_P04181
   48.5343 prot_pool -> prot_P04181  (extracellular)
   Genes: OAT

315. draw_prot_P04183
   25.4685 prot_pool -> prot_P04183  (extracellular)
   Genes: TK1

316. draw_prot_P04406
   36.0528 prot_pool -> prot_P04406  (extracellular)
   Genes: GAPDH

317. draw_prot_P04424
   51.6576 prot_pool -> prot_P04424  (extracellular)
   Genes: ASL

318. draw_prot_P04626
   137.91 prot_pool -> prot_P04626  (extracellular)
   Genes: ERBB2

319. draw_prot_P04798
   58.1648 prot_pool -> prot_P04798  (extracellular)
   Genes: CYP1A1

320. draw_prot_P04818
   35.7157 prot_pool -> prot_P04818  (extracellular)
   Genes: TYMS

321. draw_prot_P04843
   68.5686 prot_pool -> prot_P04843  (extracellular)
   Genes: RPN1

322. draw_prot_P04844
   69.2832 prot_pool -> prot_P04844  (extracellular)
   Genes: RPN2

323. draw_prot_P05023
   112.895 prot_pool -> prot_P05023  (extracellular)
   Genes: ATP1A1

324. draw_prot_P05026
   35.0608 prot_pool -> prot_P05026  (extracellular)
   Genes: ATP1B1

325. draw_prot_P05091
   56.3807 prot_pool -> prot_P05091  (extracellular)
   Genes: ALDH2

326. draw_prot_P05165
   80.0583 prot_pool -> prot_P05165  (extracellular)
   Genes: PCCA

327. draw_prot_P05166
   58.2152 prot_pool -> prot_P05166  (extracellular)
   Genes: PCCB

328. draw_prot_P05177
   58.2938 prot_pool -> prot_P05177  (extracellular)
   Genes: CYP1A2

329. draw_prot_P05181
   56.8484 prot_pool -> prot_P05181  (extracellular)
   Genes: CYP2E1

330. draw_prot_P05187
   57.9534 prot_pool -> prot_P05187  (extracellular)
   Genes: ALPP

331. draw_prot_P05413
   14.8578 prot_pool -> prot_P05413  (extracellular)
   Genes: FABP3

332. draw_prot_P05423
   44.3955 prot_pool -> prot_P05423  (extracellular)
   Genes: POLR3D

333. draw_prot_P05496
   14.2766 prot_pool -> prot_P05496  (extracellular)
   Genes: ATP5MC1

334. draw_prot_P06132
   40.7866 prot_pool -> prot_P06132  (extracellular)
   Genes: UROD

335. draw_prot_P06133
   60.5119 prot_pool -> prot_P06133  (extracellular)
   Genes: UGT2B4

336. draw_prot_P06213
   156.331 prot_pool -> prot_P06213  (extracellular)
   Genes: INSR

337. draw_prot_P06241
   60.7612 prot_pool -> prot_P06241  (extracellular)
   Genes: FYN

338. draw_prot_P06280
   48.7665 prot_pool -> prot_P06280  (extracellular)
   Genes: GLA

339. draw_prot_P06493
   34.0951 prot_pool -> prot_P06493  (extracellular)
   Genes: CDK1

340. draw_prot_P06576
   56.5594 prot_pool -> prot_P06576  (extracellular)
   Genes: ATP5F1B

341. draw_prot_P06733
   47.1684 prot_pool -> prot_P06733  (extracellular)
   Genes: ENO1

342. draw_prot_P06737
   97.1475 prot_pool -> prot_P06737  (extracellular)
   Genes: PYGL

343. draw_prot_P06744
   63.1464 prot_pool -> prot_P06744  (extracellular)
   Genes: GPI

344. draw_prot_P06746
   38.1772 prot_pool -> prot_P06746  (extracellular)
   Genes: POLB

345. draw_prot_P06865
   60.7021 prot_pool -> prot_P06865  (extracellular)
   Genes: HEXA

346. draw_prot_P07099
   52.9482 prot_pool -> prot_P07099  (extracellular)
   Genes: EPHX1

347. draw_prot_P07195
   36.6381 prot_pool -> prot_P07195  (extracellular)
   Genes: LDHB

348. draw_prot_P07203
   22.088 prot_pool -> prot_P07203  (extracellular)
   Genes: GPX1

349. draw_prot_P07311
   11.2607 prot_pool -> prot_P07311  (extracellular)
   Genes: ACYP1

350. draw_prot_P07333
   107.983 prot_pool -> prot_P07333  (extracellular)
   Genes: CSF1R

351. draw_prot_P07339
   44.5518 prot_pool -> prot_P07339  (extracellular)
   Genes: CTSD

352. draw_prot_P07602
   58.1121 prot_pool -> prot_P07602  (extracellular)
   Genes: PSAP

353. draw_prot_P07686
   63.1107 prot_pool -> prot_P07686  (extracellular)
   Genes: HEXB

354. draw_prot_P07711
   37.5637 prot_pool -> prot_P07711  (extracellular)
   Genes: CTSL

355. draw_prot_P07738
   30.0049 prot_pool -> prot_P07738  (extracellular)
   Genes: BPGM

356. draw_prot_P07741
   19.6076 prot_pool -> prot_P07741  (extracellular)
   Genes: APRT

357. draw_prot_P07814
   170.589 prot_pool -> prot_P07814  (extracellular)
   Genes: EPRS1

358. draw_prot_P07858
   37.8212 prot_pool -> prot_P07858  (extracellular)
   Genes: CTSB

359. draw_prot_P07902
   43.3629 prot_pool -> prot_P07902  (extracellular)
   Genes: GALT

360. draw_prot_P07919
   10.7386 prot_pool -> prot_P07919  (extracellular)
   Genes: UQCRH

361. draw_prot_P07947
   60.8005 prot_pool -> prot_P07947  (extracellular)
   Genes: YES1

362. draw_prot_P07948
   58.5735 prot_pool -> prot_P07948  (extracellular)
   Genes: LYN

363. draw_prot_P07954
   54.6365 prot_pool -> prot_P07954  (extracellular)
   Genes: FH

364. draw_prot_P08069
   154.792 prot_pool -> prot_P08069  (extracellular)
   Genes: IGF1R

365. draw_prot_P08236
   74.7311 prot_pool -> prot_P08236  (extracellular)
   Genes: GUSB

366. draw_prot_P08237
   85.1817 prot_pool -> prot_P08237  (extracellular)
   Genes: PFKM

367. draw_prot_P08243
   64.3692 prot_pool -> prot_P08243  (extracellular)
   Genes: ASNS

368. draw_prot_P08294
   25.8508 prot_pool -> prot_P08294  (extracellular)
   Genes: SOD3

369. draw_prot_P08397
   39.3298 prot_pool -> prot_P08397  (extracellular)
   Genes: HMBS

370. draw_prot_P08559
   43.2953 prot_pool -> prot_P08559  (extracellular)
   Genes: PDHA1

371. draw_prot_P08574
   35.4219 prot_pool -> prot_P08574  (extracellular)
   Genes: CYC1

372. draw_prot_P08581
   155.54 prot_pool -> prot_P08581  (extracellular)
   Genes: MET

373. draw_prot_P08684
   57.3426 prot_pool -> prot_P08684  (extracellular)
   Genes: CYP3A4

374. draw_prot_P08842
   65.4917 prot_pool -> prot_P08842  (extracellular)
   Genes: STS

375. draw_prot_P09104
   47.2681 prot_pool -> prot_P09104  (extracellular)
   Genes: ENO2

376. draw_prot_P09110
   44.2917 prot_pool -> prot_P09110  (extracellular)
   Genes: ACAA1

377. draw_prot_P09172
   69.0644 prot_pool -> prot_P09172  (extracellular)
   Genes: DBH

378. draw_prot_P09211
   23.3556 prot_pool -> prot_P09211  (extracellular)
   Genes: GSTP1

379. draw_prot_P09417
   25.7893 prot_pool -> prot_P09417  (extracellular)
   Genes: QDPR

380. draw_prot_P09467
   36.8421 prot_pool -> prot_P09467  (extracellular)
   Genes: FBP1

381. draw_prot_P09488
   25.7115 prot_pool -> prot_P09488  (extracellular)
   Genes: GSTM1

382. draw_prot_P09543
   47.5781 prot_pool -> prot_P09543  (extracellular)
   Genes: CNP

383. draw_prot_P09601
   32.8183 prot_pool -> prot_P09601  (extracellular)
   Genes: HMOX1

384. draw_prot_P09619
   123.967 prot_pool -> prot_P09619  (extracellular)
   Genes: PDGFRB

385. draw_prot_P09622
   54.1766 prot_pool -> prot_P09622  (extracellular)
   Genes: DLD

386. draw_prot_P09668
   37.3932 prot_pool -> prot_P09668  (extracellular)
   Genes: CTSH

387. draw_prot_P09669
   8.78138 prot_pool -> prot_P09669  (extracellular)
   Genes: COX6C

388. draw_prot_P09848
   218.585 prot_pool -> prot_P09848  (extracellular)
   Genes: LCT

389. draw_prot_P09884
   165.911 prot_pool -> prot_P09884  (extracellular)
   Genes: POLA1

390. draw_prot_P09917
   77.9824 prot_pool -> prot_P09917  (extracellular)
   Genes: ALOX5

391. draw_prot_P09960
   69.2845 prot_pool -> prot_P09960  (extracellular)
   Genes: LTA4H

392. draw_prot_P09972
   39.4555 prot_pool -> prot_P09972  (extracellular)
   Genes: ALDOC

393. draw_prot_P0C869
   87.9771 prot_pool -> prot_P0C869  (extracellular)
   Genes: PLA2G4B

394. draw_prot_P0CG30
   27.5068 prot_pool -> prot_P0CG30  (extracellular)
   Genes: GSTT2B

395. draw_prot_P0DMM9
   34.1959 prot_pool -> prot_P0DMM9  (extracellular)
   Genes: SULT1A3

396. draw_prot_P0DMN0
   34.1959 prot_pool -> prot_P0DMN0  (extracellular)
   Genes: SULT1A4

397. draw_prot_P0DP23
   16.8374 prot_pool -> prot_P0DP23  (extracellular)
   Genes: CALM1

398. draw_prot_P0DP24
   16.8374 prot_pool -> prot_P0DP24  (extracellular)
   Genes: CALM2

399. draw_prot_P0DP25
   16.8374 prot_pool -> prot_P0DP25  (extracellular)
   Genes: CALM3